toluene degradation to benzoate in an organism or community that the file does not name
Subsystem of filtered-Reactions.tbl (DriesClose/Validation-PaRMMoSaHN), a genome-scale metabolic model of an organism or community that the file does not name. It holds 6 reactions and 5 genes.

- H2O + NAD + p-Hydroxybenzaldehyde ⇌ 2 H+ + NADH + 4-Hydroxybenzoate in the cytosol. 4-hydroxybenzaldehyde:NAD+ oxidoreductase (EC 1.2.1.64), encoded by HFBJIN_04055 or HFBJIN_11770 or HFBJIN_13430 or HFBJIN_25270.
- H2O + NAD + Benzaldehyde ⇌ 2 H+ + NADH + Benzoate in the cytosol. Benzaldehyde:NAD+ oxidoreductase (EC 1.2.1.29), encoded by HFBJIN_04055 or HFBJIN_11770 or HFBJIN_13430 or HFBJIN_25270.
- H2O + NADP + p-Tolualdehyde ⇌ 2 H+ + NADPH + Toluate in the cytosol. p-Methylbenzaldehyde:NADP+ oxidoreductase (EC 1.2.1.7), encoded by HFBJIN_04055 or HFBJIN_10130 or HFBJIN_11770 or HFBJIN_13430 or HFBJIN_25270.
- H2O + NADP + o-Tolualdehyde ⇌ 2 H+ + NADPH + o-Toluate in the cytosol. rxn03934 (EC 1.2.1.7), encoded by HFBJIN_04055 or HFBJIN_10130 or HFBJIN_11770 or HFBJIN_13430 or HFBJIN_25270.
- H2O + NADP + m-Tolualdehyde ⇌ 2 H+ + NADPH + m-toluate in the cytosol. rxn03935 (EC 1.2.1.7), encoded by HFBJIN_04055 or HFBJIN_10130 or HFBJIN_11770 or HFBJIN_13430 or HFBJIN_25270.
- H2O + NAD + 3-Hydroxybenzaldehyde ⇌ 2 H+ + NADH + 3-Hydroxybenzoate in the cytosol. 3-hydroxybenzaldehyde:NAD+ oxidoreductase (EC 1.2.1.64), encoded by HFBJIN_04055 or HFBJIN_11770 or HFBJIN_13430 or HFBJIN_25270.